One subsystem of AGORA2 Escherichia coli DEC10C, a genome-scale metabolic model of Escherichia coli DEC10C, version 2.01: 37 reactions and 34 genes.

- CMP + 2 H+ + Plasmenylethanolamine <=> 1-Alkenyl-2-acylglycerol + CDP-ethanolamine(1-) in the cytosol. R07384, encoded by WP_000964126.1 or BD55_RS01425. MetaNetX MNXR17268.
- Ethanolamine => Acetaldehyde + Ammonium in the cytosol. Ethanolamine ammonia-lyase (EC 4.3.1.7), encoded by (WP_000769961.1 or BD55_RS18820) or (WP_000372364.1 or BD55_RS18815) or (BD55_RS09940 or WP_000423729.1). Rhea 15316; KEGG R00749; MetaNetX MNXR97968.
- Ethanolamine + phosphate => (2-Aminoethyl)phosphonate + Hydrogen peroxide in the cytosol. Ethanolamine phosphorylase (EC 4.99.1.-), encoded by BD55_RS23945. MetaNetX MNXR15609.
- Acetyl-CoA + D-Glucosamine 1-phosphate => N-Acetyl-D-glucosamine 1-phosphate + CoA + H+ in the cytosol. glucosamine-1-phosphate N-acetyltransferase (EC 2.3.1.157), encoded by 868182.3.5163_5_4.peg. MetaNetX MNXR2417.
- 3-hydroxyadipyl-CoA + NAD+ => 2 H+ + NADH + 3-Oxoadipyl-CoA in the cytosol. 3-hydroxybutyryl-CoA dehydrogenase (EC 1.1.1.157), no gene assigned.
- Glycerol 3-phosphate + fa6coa,Iso-C16:0 CoA Isohexadecanoyl-CoA <=> 1-hexadecanoyl-sn-glycerol 3-phosphate + CoA in the cytosol. Hexadecanoyl(palmitoyl)-glycerol-3-phosphate O-acyltransferase, encoded by (BD55_RS27505 or WP_001272796.1) or (BD55_RS08660 and BD55_RS22450). MetaNetX MNXR80496.
- D-Glucosamine 1-phosphate <=> D-Glucosamine 6-phosphate in the cytosol. phosphoglucosamine mutase (EC 5.4.2.10), encoded by 868182.3.4635_3.peg. MetaNetX MNXR4183.
- Glycerol 3-phosphate + Stearoyl-CoA (n-C18:0CoA) => 1-octadecanoyl-sn-glycerol 3-phosphate + CoA in the cytosol. Stearoyl-glycerol-3-phosphate O-acyltransferase, encoded by (WP_001272796.1 or BD55_RS27505) or (BD55_RS22450 and BD55_RS08660). MetaNetX MNXR92341.
- Glycerol 3-phosphate + Tetradecanoyl-CoA (n-C14:0CoA) <=> 1-tetradecanoyl-sn-glycerol 3-phosphate + CoA in the cytosol. Tetradecanoyl-CoA(myristoyl)-glycerol-3-phosphate O-acyltransferase, encoded by (WP_001272796.1 or BD55_RS27505) or (BD55_RS08660 and BD55_RS22450). MetaNetX MNXR28660.
- dTDP-4-dehydro-6-deoxy-alpha-D-glucose(2-) + L-glutamate => 2-Oxoglutarate + dTDP-4-amino-4,6-dideoxy-D-galactose in the cytosol. dTDP-4-amino-4,6-dideoxy-D-glucose transaminase (EC 2.6.1.59), encoded by BD55_RS02210. MetaNetX MNXR76035.
- Acetyl-CoA + dTDP-4-amino-4,6-dideoxy-D-galactose => CoA + dTDP-4-acetamido-4,6-dideoxy-D-galactose + H+ in the cytosol. dTDP-4-amino-4,6-dideoxy-D-glucose acetyltransferase (EC 2.3.1.210), encoded by BD55_RS02205. MetaNetX MNXR94268.
- dTDP-4-dehydro-6-deoxy-alpha-D-glucose(2-) => dTDP-4-dehydro-6-deoxy-L-mannose(2-) in the cytosol. DTDP-4-Dehydrorhamnose 3, 5-Epimerase (EC 5.1.3.13), no gene assigned. MetaNetX MNXR74752.
- Myristoyllipoteichoic acid (n=24), linked, unsubstituted + 24 UDP-N-acetyl-alpha-D-glucosamine(2-) <=> 24 H+ + Myristoyllipoteichoic acid (n=24), linked, N-acetyl-D-glucosamine + 24 UDP in the cytosol. myristoyl-lipoteichoic acid synthesis (n=24), linked, N-acetylglucosamine substituted (EC 2.7.8.-), encoded by BD55_RS02175. MetaNetX MNXR67455.
- Palmitoyllipoteichoic acid (n=24), linked, unsubstituted + 24 UDP-N-acetyl-alpha-D-glucosamine(2-) <=> 24 H+ + Palmitoyllipoteichoic acid (n=24), linked, N-acetyl-D-glucosamine + 24 UDP in the cytosol. palmitoyl-lipoteichoic acid synthesis (n=24), linked, N-acetylglucosamine substituted (EC 2.7.8.-), encoded by BD55_RS02175. MetaNetX MNXR67454.
- Stearoyllipoteichoic acid (n=24), linked, unsubstituted + 24 UDP-N-acetyl-alpha-D-glucosamine(2-) <=> 24 H+ + Stearoyllipoteichoic acid (n=24), linked, N-acetyl-D-glucosamine + 24 UDP in the cytosol. stearoyl-lipoteichoic acid synthesis (n=24), linked, N-acetylglucosamine substituted (EC 2.7.8.-), encoded by BD55_RS02175. MetaNetX MNXR67456.
- Anteisopentadecanoyllipoteichoic acid (n=24), linked, unsubstituted + 24 UDP-N-acetyl-alpha-D-glucosamine(2-) <=> Anteisopentadecanoyllipoteichoic acid (n=24), linked, N-acetyl-D-glucosamine + 24 H+ + 24 UDP in the cytosol. anteisopentadecanoyl-lipoteichoic acid synthesis (n=24), linked, N-acetylglucosamine substituted (EC 2.7.8.-), encoded by BD55_RS02175. MetaNetX MNXR67461.
- Anteisoheptadecanoyllipoteichoic acid (n=24), linked, unsubstituted + 24 UDP-N-acetyl-alpha-D-glucosamine(2-) <=> Anteisoheptadecanoyllipoteichoic acid (n=24), linked, N-acetyl-D-glucosamine + 24 H+ + 24 UDP in the cytosol. anteisoheptadecanoyl-lipoteichoic acid synthesis (n=24), linked, N-acetylglucosamine substituted (EC 2.7.8.-), encoded by BD55_RS02175. MetaNetX MNXR67458.
- Isotetradecanoyllipoteichoic acid (n=24), linked, unsubstituted + 24 UDP-N-acetyl-alpha-D-glucosamine(2-) <=> 24 H+ + Isotetradecanoyllipoteichoic acid (n=24), linked, N-acetyl-D-glucosamine + 24 UDP in the cytosol. isotetradecanoyl-lipoteichoic acid synthesis (n=24), linked, N-acetylglucosamine substituted (EC 2.7.8.-), encoded by BD55_RS02175. MetaNetX MNXR67459.
- Isopentadecanoyllipoteichoic acid (n=24), linked, unsubstituted + 24 UDP-N-acetyl-alpha-D-glucosamine(2-) <=> 24 H+ + Isopentadecanoyllipoteichoic acid (n=24), linked, N-acetyl-D-glucosamine + 24 UDP in the cytosol. isopentadecanoyl-lipoteichoic acid synthesis (n=24), linked, N-acetylglucosamine substituted (EC 2.7.8.-), encoded by BD55_RS02175. MetaNetX MNXR67460.
- Isohexadecanoyllipoteichoic acid (n=24), linked, unsubstituted + 24 UDP-N-acetyl-alpha-D-glucosamine(2-) <=> 24 H+ + Isohexadecanoyllipoteichoic acid (n=24), linked, N-acetyl-D-glucosamine + 24 UDP in the cytosol. isohexadecanoyl-lipoteichoic acid synthesis (n=24), linked, N-acetylglucosamine substituted (EC 2.7.8.-), encoded by BD55_RS02175. MetaNetX MNXR67462.
- Isoheptadecanoyllipoteichoic acid (n=24), linked, unsubstituted + 24 UDP-N-acetyl-alpha-D-glucosamine(2-) <=> 24 H+ + Isoheptadecanoyllipoteichoic acid (n=24), linked, N-acetyl-D-glucosamine + 24 UDP in the cytosol. isoheptadecanoyl-lipoteichoic acid synthesis (n=24), linked, N-acetylglucosamine substituted (EC 2.7.8.-), encoded by BD55_RS02175. MetaNetX MNXR67457.
- H+ + NADPH + UDP-N-acetyl-3-O-(1-carboxyvinyl)-D-glucosamine => NADP+ + UDP-N-acetylmuramate in the cytosol. UDP-N-acetylenolpyruvoylglucosamine reductase (EC 1.1.1.158), encoded by BD55_RS00025 or WP_001016695.1. MetaNetX MNXR55988.
- L-alanine + ATP + UDP-N-acetylmuramate => ADP + H+ + phosphate + UDP-N-acetylmuramoyl-L-alanine in the cytosol. UDP-N-acetylmuramoyl-L-alanine synthetase (EC 6.3.2.8), encoded by BD55_RS01445 or WP_000919226.1. MetaNetX MNXR55986.
- ATP + D-Glutamate + UDP-N-acetylmuramoyl-L-alanine => ADP + H+ + phosphate + UDP-N-acetylmuramoyl-L-alanyl-D-glutamate in the cytosol. UDP-N-acetylmuramoyl-L-alanyl-D-glutamate synthetase (EC 6.3.2.9), encoded by BD55_RS01430. MetaNetX MNXR5205.
- ATP + L-lysine + UDP-N-acetylmuramoyl-L-alanyl-D-glutamate <=> ADP + H+ + phosphate + UDP-N-acetylmuramoyl-L-alanyl-alpha-D-glutamyl-L-lysine in the cytosol. UDP-N-acetylmuramoyl-L-alanyl-D-glutamate:L-lysine ligase, encoded by BD55_RS21575 or WP_000192748.1.
- meso-2,6-Diaminoheptanedioate + ATP + UDP-N-acetylmuramoyl-L-alanyl-D-glutamate => ADP + H+ + phosphate + UDP-N-acetylmuramoyl-L-alanyl-D-gamma-glutamyl-meso-2,6-diaminopimelate in the cytosol. UDP-N-acetylmuramoyl-L-alanyl-D-glutamyl-meso-2,6-diaminopimelate synthetase (EC 6.3.2.13), encoded by BD55_RS01415. MetaNetX MNXR5186.
- D-Alanyl-D-alanine + ATP + UDP-N-acetylmuramoyl-L-alanyl-D-gamma-glutamyl-meso-2,6-diaminopimelate => ADP + H+ + phosphate + UDP-N-acetylmuramoyl-L-alanyl-D-glutamyl-meso-2,6-diaminopimeloyl-D-alanyl-D-alanine in the cytosol. UDP-N-acetylmuramoyl-L-alanyl-D-glutamyl-meso-2,6-diaminopimeloyl-D-alanyl-D-alanine synthetase (EC 6.3.2.15), no gene assigned. MetaNetX MNXR5251.
- Undecaprenyl phosphate + UDP-N-acetylmuramoyl-L-alanyl-D-glutamyl-meso-2,6-diaminopimeloyl-D-alanyl-D-alanine => Undecaprenyl-diphospho-N-acetylmuramoyl-L-alanyl-D-glutamyl-meso-2,6-diaminopimeloyl-D-alanyl-D-alanine + UMP in the cytosol. phospho-N-acetylmuramoyl-pentapeptide-transferase (meso-2,6-diaminopimelate) (EC 2.7.8.13), encoded by WP_000964126.1 or BD55_RS01425. MetaNetX MNXR4101.
- UDP-N-acetyl-alpha-D-glucosamine(2-) + Undecaprenyl-diphospho-N-acetylmuramoyl-L-alanyl-D-glutamyl-meso-2,6-diaminopimeloyl-D-alanyl-D-alanine => H+ + Undecaprenyl-diphospho-N-acetylmuramoyl-(N-acetylglucosamine)-L-ala-D-glu-meso-2,6-diaminopimeloyl-D-ala-D-ala + UDP in the cytosol. UDP-N-acetylglucosamine-N-acetylmuramyl-(pentapeptide)pyrophosphoryl-undecaprenol N-acetylglucosamine transferase (EC 2.4.1.227), encoded by BD55_RS01440. MetaNetX MNXR55985.
- Peptidoglycan polymer (n-1 subunits) + H+ + Undecaprenyl-diphospho-N-acetylmuramoyl-(N-acetylglucosamine)-L-ala-D-glu-meso-2,6-diaminopimeloyl-D-ala-D-ala => Peptidoglycan polymer (n subunits) + CO2 + Undecaprenyl diphosphate in the cytosol. Peptidoglycan subunit synthesis, encoded by BD55_RS01750 or BD55_RS24080. MetaNetX MNXR67415.
- H2O + Undecaprenyl diphosphate => H+ + phosphate + Undecaprenyl phosphate in the cytosol. undecaprenyl-diphosphatase (EC 3.6.1.27), encoded by WP_000892317.1 or WP_001305111.1 or BD55_RS22440. MetaNetX MNXR55989.
- UDP-N-acetyl-alpha-D-glucosamine(2-) + Undecaprenyl phosphate => UMP + Undecaprenyl diphospho N-acetyl-glucosamine in the cytosol. UDP-N-acetylglucosamine:undecaprenylphosphate N-acetylglucosamine -1-phosphate transferase (EC 2.7.8.33), encoded by BD55_RS02175. MetaNetX MNXR81467.
- UDP-N-acetylmuramoyl-L-alanyl-gamma-D-glutamyl-L-lysyl-D-alanyl-D-alanine + Undecaprenyl phosphate => Undecaprenyl-diphospho-N-acetylmuramoyl-L-alanyl-gamma-D-glutamyl-L-lysyl-D-alanyl-D-alanine + UMP in the cytosol. phospho-N-acetylmuramoyl-pentapeptide-transferase (gamma-glutamate) (EC 2.7.8.13), encoded by BD55_RS01425 or WP_000964126.1. MetaNetX MNXR55822.
- Undecaprenyl-diphospho-N-acetylmuramoyl-L-alanyl-gamma-D-glutamyl-L-lysyl-D-alanyl-D-alanine + UDP-N-acetyl-alpha-D-glucosamine(2-) => H+ + Undecaprenyl-diphospho-N-acetylmuramoyl-(N-acetylglucosamine)-L-alanyl-gamma-D-glutamyl-L-lysyl-D-alanyl-D-alanine + UDP in the cytosol. UDP-N-acetylglucosamine-N-acetylmuramyl-(pentapeptide)pyrophosphoryl-undecaprenol N-acetylglucosamine transferase (EC 2.4.1.227), encoded by BD55_RS01440. MetaNetX MNXR55984.
- H+ + NADH + UDP-N-acetyl-3-O-(1-carboxyvinyl)-D-glucosamine => NAD+ + UDP-N-acetylmuramate in the cytosol. UDP-N-acetylmuramate:NADP+ oxidoreductase, encoded by WP_001016695.1.
- Farnesyl diphosphate + 8 Isopentenyl diphosphate => 8 Diphosphate + Undecaprenyl diphosphate in the cytosol. Undecaprenyl diphosphate synthase (EC 2.5.1.31), encoded by BD55_RS01870. MetaNetX MNXR55990.
- 2-Octaprenyl-6-methoxy-1,4-benzoquinone + S-Adenosyl-L-methionine => 2-Octaprenyl-3-methyl-6-methoxy-1,4-benzoquinone + S-Adenosyl-L-homocysteine + H+ in the cytosol. URFGTT (EC 2.1.1.-), encoded by 868182.3.466_13.peg. MetaNetX MNXR56039.

Subsystem: Cell wall biosynthesis